One subsystem of AGORA2 Bacteroides nov ERR2221300, a genome-scale metabolic model of Bacteroides nov ERR2221300, version 2.01: 11 reactions and 9 genes.

reaction | equation | compartment | EC | gene rule | PMID
ATP phosphoribosyltransferase | ATP + 5-Phospho-alpha-D-ribose 1-diphosphate → Diphosphate + 1-(5-Phosphoribosyl)-ATP | cytosol | 2.4.2.17 | ERR2221300.contigs.RAST.CDS.2710 | -
phosphoribosyl-ATP pyrophosphatase | H2O + 1-(5-Phosphoribosyl)-ATP → H+ + Diphosphate + 1-(5-Phosphoribosyl)-AMP | cytosol | 3.6.1.31 | ERR2221300.contigs.RAST.CDS.1214 and ERR2221300.contigs.RAST.CDS.1214 | -
phosphoribosyl-AMP cyclohydrolase | H2O + 1-(5-Phosphoribosyl)-AMP → 1-(5-Phosphoribosyl)-5-[(5-phosphoribosylamino)methylideneamino]imidazole-4-carboxamide | cytosol | 3.5.4.19 | ERR2221300.contigs.RAST.CDS.1214 and ERR2221300.contigs.RAST.CDS.1214 | -
1-(5-phosphoribosyl)-5-[(5-phosphoribosylamino)methylideneamino)imidazole-4-carboxamide isomerase | 1-(5-Phosphoribosyl)-5-[(5-phosphoribosylamino)methylideneamino]imidazole-4-carboxamide ⇌ 5-[(5-phospho-1-deoxyribulos-1-ylamino)methylideneamino]-1-(5-phosphoribosyl)imidazole-4-carboxamide | cytosol | 5.3.1.16 | ERR2221300.contigs.RAST.CDS.1216 | -
Imidazole-glycerol-3-phosphate synthase | L-glutamine + 5-[(5-phospho-1-deoxyribulos-1-ylamino)methylideneamino]-1-(5-phosphoribosyl)imidazole-4-carboxamide → 5-Amino-1-(5-Phospho-D-ribosyl)imidazole-4-carboxamide + D-erythro-1-(Imidazol-4-yl)glycerol 3-phosphate + L-glutamate + H+ | cytosol | 2.4.2.- | ERR2221300.contigs.RAST.CDS.1217 and ERR2221300.contigs.RAST.CDS.1215 | -
imidazoleglycerol-phosphate dehydratase | D-erythro-1-(Imidazol-4-yl)glycerol 3-phosphate → H2O + 3-(Imidazol-4-yl)-2-oxopropyl phosphate | cytosol | 4.2.1.19 | ERR2221300.contigs.RAST.CDS.2713 | -
Histidinol-phosphate aminotransferase (EC 2.6.1.9) | 2-Oxoglutarate + L-Histidinol phosphate ⇌ L-glutamate + 3-(Imidazol-4-yl)-2-oxopropyl phosphate | cytosol | 2.6.1.9 | unknown gene and ERR2221300.contigs.RAST.CDS.2712 | -
histidinol-phosphatase | H2O + L-Histidinol phosphate → L-Histidinol + phosphate | cytosol | 3.1.3.15 | ERR2221300.contigs.RAST.CDS.2713 | -
L-histidinol:NAD+ oxidoreductase | L-Histidinol + NAD+ ⇌ H+ + L-Histidinal + NADH | cytosol | - | ERR2221300.contigs.RAST.CDS.2711 | -
L-histidinal:NAD+ oxidoreductase | H2O + L-Histidinal + NAD+ → 2 H+ + L-histidine + NADH | cytosol | - | ERR2221300.contigs.RAST.CDS.2711 | -
iad[c] amidohydrolase | H2O + Indole-3-acetamide → indole-3-acetate + Ammonium | cytosol | 3.5.1.4 | ERR2221300.contigs.RAST.CDS.590 | -

Genes: ERR2221300.contigs.RAST.CDS.2710, ERR2221300.contigs.RAST.CDS.2711, ERR2221300.contigs.RAST.CDS.2713, ERR2221300.contigs.RAST.CDS.2712, ERR2221300.contigs.RAST.CDS.1217, ERR2221300.contigs.RAST.CDS.1215, ERR2221300.contigs.RAST.CDS.590, ERR2221300.contigs.RAST.CDS.1214, ERR2221300.contigs.RAST.CDS.1216

Subsystem: Histidine metabolism